# Carbapenem biosynthesis - Enterococcus faecalis V583
KEGG pathway efa00332
Organism: Enterococcus faecalis V583 (Prokaryotes > Bacteria > Bacilli > Enterococcus)
The steps and any description are KEGG's general ones. This genome's genes are matched to them by orthology.
Class: Metabolism > Biosynthesis of other secondary metabolites

Carbapenems are broad-spectrum beta-lactam antibiotics, which are often considered as the antibiotics of last resort. A naturally occurring carbapenem, thienamycin, was first discovered in Streptomyces cattleya. This diagram shows how a simple carbapenem, carbapenem-3-carboxylate, is synthesized from malonyl-CoA and pyrroline-5-carboxylate. For structurally complex carbapenems, such as thienamycin, olivanic acid, epi-thienamycin and carbapenems of the OA-6129 group, uncertainty remains about the mechanism and timing for the inversion of the C-5 carbapenam bridgehead, the desaturation of the C-2/C-3 bond and the attachment of the C-2 and C-6 side chains.

Reactions
L-Glutamate => L-Glutamyl 5-phosphate. ATP + L-Glutamate <=> ADP + L-Glutamyl 5-phosphate (R00239, EC 2.7.2.11). Catalysed by glutamate 5-kinase: proB (EF0038).
L-Glutamyl 5-phosphate => L-Glutamate 5-semialdehyde. L-Glutamate 5-semialdehyde + Orthophosphate + NADP+ <=> L-Glutamyl 5-phosphate + NADPH + H+ (R03313, EC 1.2.1.41). Catalysed by glutamate-5-semialdehyde dehydrogenase: proA (EF0037).
